A KEGG organism pathway
Organism: Macaca mulatta (rhesus monkey) (Eukaryotes > Animals > Mammals > Primates) (part 14 of 15)
Genes are placed on KEGG's reference pathway by orthology. The organism may not use every step.

Further reactions:
Protein N6-methyl-L-lysine <=> Protein N6,N6-dimethyl-L-lysine. S-Adenosyl-L-methionine + Protein N6-methyl-L-lysine <=> S-Adenosyl-L-homocysteine + Protein N6,N6-dimethyl-L-lysine (R04866, EC 2.1.1.354, 2.1.1.355, 2.1.1.356, 2.1.1.357, 2.1.1.359, 2.1.1.360, 2.1.1.362, 2.1.1.370, 2.1.1.371, 2.1.1.60). Catalysed by [histone H3]-lysine4 N-trimethyltransferase ASH1L: ASH1L; [histone H3]-lysine4 N-trimethyltransferase MLL1: KMT2A; [histone H3]-lysine4 N-trimethyltransferase MLL2: KMT2D; [histone H3]-lysine4 N-trimethyltransferase MLL3: KMT2C; [histone H3]-lysine4 N-trimethyltransferase MLL5: KMT2E; [histone H3]-lysine9 N-trimethyltransferase SUV39H: SUV39H2, SUV39H1; [histone H3]-lysine9 N-trimethyltransferase EHMT: EHMT2, EHMT1; [histone H3]-lysine4 N-trimethyltransferase SETD1: SETD1B, SETD1A; [histone H3]-lysine36 N-trimethyltransferase: SETD2; [histone H3]-lysine36 N-dimethyltransferase NSD2: NSD2; [histone H3]-lysine4 N-dimethyltransferase / [histone H3]-lysine27 N-dimethyltransferase: NSD3; [histone H3]-lysine4/36 N-trimethyltransferase SMYD: SMYD1, SMYD3, SMYD2; [histone H3]-lysine79 N-trimethyltransferase: DOT1L; [histone H4]-N-methyl-L-lysine20 N-methyltransferase: KMT5C (699963), KMT5B (710481); [histone H3]-lysine27 N-trimethyltransferase EZH2: EZH2; [histone H3]-lysine9 N-trimethyltransferase PRDM2: PRDM2; [histone H3]-lysine36 N-dimethyltransferase SETMAR: SETMAR; [histone H3]-lysine4 N-trimethyltransferase MLL4: KMT2B; [histone H3]-lysine36 N-dimethyltransferase NSD1: NSD1; [histone H3]-lysine27 N-trimethyltransferase EZH1: EZH1; [histone H3]-lysine9 N-trimethyltransferase SETDB2: SETDB2; calmodulin-lysine N-methyltransferase: CAMKMT; [histone H3]-lysine4 N-trimethyltransferase PRDM7/9: PRDM7, PRDM9.
Protein N6,N6-dimethyl-L-lysine <=> Protein N6,N6,N6-trimethyl-L-lysine. S-Adenosyl-L-methionine + Protein N6,N6-dimethyl-L-lysine <=> S-Adenosyl-L-homocysteine + Protein N6,N6,N6-trimethyl-L-lysine (R04867, EC 2.1.1.354, 2.1.1.355, 2.1.1.356, 2.1.1.359, 2.1.1.360, 2.1.1.366, 2.1.1.60). Catalysed by [histone H3]-lysine4 N-trimethyltransferase ASH1L: ASH1L; [histone H3]-lysine4 N-trimethyltransferase MLL1: KMT2A; [histone H3]-lysine4 N-trimethyltransferase MLL2: KMT2D; [histone H3]-lysine4 N-trimethyltransferase MLL3: KMT2C; [histone H3]-lysine4 N-trimethyltransferase MLL5: KMT2E; [histone H3]-lysine9 N-trimethyltransferase SUV39H: SUV39H2, SUV39H1; [histone H3]-lysine9 N-trimethyltransferase EHMT: EHMT2, EHMT1; [histone H3]-N6,N6-dimethyl-lysine9 N-methyltransferase: SETDB1 (716141); [histone H3]-lysine4 N-trimethyltransferase SETD1: SETD1B, SETD1A; [histone H3]-lysine36 N-trimethyltransferase: SETD2; [histone H3]-lysine36 N-dimethyltransferase NSD2: NSD2; [histone H3]-lysine4 N-dimethyltransferase / [histone H3]-lysine27 N-dimethyltransferase: NSD3; [histone H3]-lysine4/36 N-trimethyltransferase SMYD: SMYD1, SMYD3, SMYD2; [histone H3]-lysine79 N-trimethyltransferase: DOT1L; [histone H3]-lysine27 N-trimethyltransferase EZH2: EZH2; [histone H3]-lysine9 N-trimethyltransferase PRDM2: PRDM2; [histone H3]-lysine4 N-trimethyltransferase MLL4: KMT2B; [histone H3]-lysine36 N-dimethyltransferase NSD1: NSD1; [histone H3]-lysine27 N-trimethyltransferase EZH1: EZH1; [histone H3]-lysine9 N-trimethyltransferase SETDB2: SETDB2; calmodulin-lysine N-methyltransferase: CAMKMT; [histone H3]-lysine4 N-trimethyltransferase PRDM7/9: PRDM7, PRDM9.
Glutaminyl-tRNA <=> L-Glutamyl-tRNA(Gln). Glutaminyl-tRNA + L-Glutamate + Orthophosphate + ADP <=> L-Glutamyl-tRNA(Gln) + L-Glutamine + ATP + H2O (R03905, EC 6.3.5.7). Catalysed by aspartyl-tRNA(Asn)/glutamyl-tRNA(Gln) amidotransferase subunit A: QRSL1 (697354); aspartyl-tRNA(Asn)/glutamyl-tRNA(Gln) amidotransferase subunit B: GATB (694983); aspartyl-tRNA(Asn)/glutamyl-tRNA(Gln) amidotransferase subunit C: GATC (702258).
Chondroitin <=> Dermatan (R04104, EC 5.1.3.19). Catalysed by chondroitin-glucuronate 5-epimerase: DSEL (709898), DSE (716054).
3-Hydroxyisovaleryl-CoA <=> 3-Methylcrotonyl-CoA. 3-Hydroxyisovaleryl-CoA <=> 3-Methylcrotonyl-CoA + H2O (R04137, EC 4.2.1.17). Catalysed by enoyl-CoA hydratase: ECHS1; enoyl-CoA hydratase / 3-hydroxyacyl-CoA dehydrogenase / 3,2-trans-enoyl-CoA isomerase: EHHADH; enoyl-CoA hydratase / long-chain 3-hydroxyacyl-CoA dehydrogenase: HADHA.
2-Acyl-1-alkyl-sn-glycero-3-phosphate <=> 1-Alkyl-2-acylglycerol. 2-Acyl-1-alkyl-sn-glycero-3-phosphate + H2O <=> 1-Alkyl-2-acylglycerol + Orthophosphate (R04162, EC 3.1.3.4). Catalysed by phospholipid phosphatase: PLPP1, PLPP3, PLPP2.
Globoside <=> alpha-D-Galactosyl-(1->4)-beta-D-galactosyl-(1->4)-beta-D-glucosyl-(1<->1)-ceramide. alpha-D-Galactosyl-(1->4)-beta-D-galactosyl-(1->4)-beta-D-glucosyl-(1<->1)-ceramide + N-Acetyl-D-galactosamine <=> Globoside + H2O (R04184, EC 3.2.1.52). Catalysed by hexosaminidase: HEXA, HEXB.
alpha-D-Galactosyl-(1->4)-beta-D-galactosyl-(1->4)-beta-D-glucosyl-(1<->1)-ceramide <=> Lactosylceramide. alpha-D-Galactosyl-(1->4)-beta-D-galactosyl-(1->4)-beta-D-glucosyl-(1<->1)-ceramide + H2O <=> D-Galactose + Lactosylceramide (R03618, EC 3.2.1.22). Catalysed by alpha-galactosidase: GLA.
(2S,3S)-3-Hydroxy-2-methylbutanoyl-CoA <=> 2-Methylacetoacetyl-CoA. (2S,3S)-3-Hydroxy-2-methylbutanoyl-CoA + NAD+ <=> 2-Methylacetoacetyl-CoA + NADH + H+ (R04203, EC 1.1.1.178, 1.1.1.35). Catalysed by 3-hydroxyacyl-CoA dehydrogenase: HADH; enoyl-CoA hydratase / 3-hydroxyacyl-CoA dehydrogenase / 3,2-trans-enoyl-CoA isomerase: EHHADH; 3-hydroxyacyl-CoA dehydrogenase / 3-hydroxy-2-methylbutyryl-CoA dehydrogenase: HSD17B10 (700018).
(2S,3S)-3-Hydroxy-2-methylbutanoyl-CoA <=> 2-Methylbut-2-enoyl-CoA. (2S,3S)-3-Hydroxy-2-methylbutanoyl-CoA <=> 2-Methylbut-2-enoyl-CoA + H2O (R04204, EC 4.2.1.17). Catalysed by enoyl-CoA hydratase: ECHS1; enoyl-CoA hydratase / 3-hydroxyacyl-CoA dehydrogenase / 3,2-trans-enoyl-CoA isomerase: EHHADH; enoyl-CoA hydratase / long-chain 3-hydroxyacyl-CoA dehydrogenase: HADHA.
2-Methylbut-2-enoyl-CoA <=> (S)-2-Methylbutanoyl-CoA. (S)-2-Methylbutanoyl-CoA + Acceptor <=> 2-Methylbut-2-enoyl-CoA + Reduced acceptor (R03172, EC 1.3.8.1, 1.3.8.5, 1.3.8.7). Catalysed by butyryl-CoA dehydrogenase: ACADS; acyl-CoA dehydrogenase: ACADM; short-chain 2-methylacyl-CoA dehydrogenase: ACADSB.
2-Aminoethylphosphonate <=> CMP-2-aminoethylphosphonate. CTP + 2-Aminoethylphosphonate <=> Diphosphate + CMP-2-aminoethylphosphonate (R04247, EC 2.7.7.14). Catalysed by ethanolamine-phosphate cytidylyltransferase: PCYT2.
CMP-2-aminoethylphosphonate <=> Diacylglyceryl-2-aminoethylphosphonate. CMP-2-aminoethylphosphonate + 1,2-Diacyl-sn-glycerol <=> CMP + Diacylglyceryl-2-aminoethylphosphonate (R04920, EC 2.7.8.1). Catalysed by ethanolaminephosphotransferase: SELENOI; choline/ethanolamine phosphotransferase: CEPT1.
trans-3-Hydroxy-L-proline <=> 1-Pyrroline-2-carboxylate. trans-3-Hydroxy-L-proline <=> 1-Pyrroline-2-carboxylate + H2O (R04374, EC 4.2.1.77). Catalysed by trans-L-3-hydroxyproline dehydratase: L3HYPDH (702076).
1-(1-Alkenyl)-sn-glycero-3-phosphoethanolamine <=> O-1-Alk-1-enyl-2-acyl-sn-glycero-3-phosphoethanolamine. Acyl-CoA + 1-(1-Alkenyl)-sn-glycero-3-phosphoethanolamine <=> CoA + O-1-Alk-1-enyl-2-acyl-sn-glycero-3-phosphoethanolamine (R04413, EC 2.3.1.121). Catalysed by lysophospholipid acyltransferase: LPCAT4.
O-1-Alk-1-enyl-2-acyl-sn-glycero-3-phosphoethanolamine <=> 1-Alkyl-2-acylglycerophosphoethanolamine. 1-Alkyl-2-acylglycerophosphoethanolamine + 2 Ferrocytochrome b5 + Oxygen + 2 H+ <=> O-1-Alk-1-enyl-2-acyl-sn-glycero-3-phosphoethanolamine + 2 Ferricytochrome b5 + 2 H2O (R04571, EC 1.14.19.77). Catalysed by plasmanylethanolamine desaturase: PEDS1 (702250).
O-1-Alk-1-enyl-2-acyl-sn-glycero-3-phosphoethanolamine <=> 1-Alkenyl-2-acylglycerol. O-1-Alk-1-enyl-2-acyl-sn-glycero-3-phosphoethanolamine + CMP <=> 1-Alkenyl-2-acylglycerol + CDP-ethanolamine (R07384, EC 2.7.8.1). Catalysed by ethanolaminephosphotransferase: SELENOI; choline/ethanolamine phosphotransferase: CEPT1.
O-1-Alk-1-enyl-2-acyl-sn-glycero-3-phosphoethanolamine <=> 2-Acyl-1-(1-alkenyl)-sn-glycero-3-phosphate. O-1-Alk-1-enyl-2-acyl-sn-glycero-3-phosphoethanolamine + H2O <=> 2-Acyl-1-(1-alkenyl)-sn-glycero-3-phosphate + Ethanolamine (R07385, EC 3.1.4.4). Catalysed by phospholipase D1/2: PLD1, PLD2; phospholipase D3/4: PLD3, PLD4.
Phosphatidylinositol-3,4,5-trisphosphate <=> 1-Phosphatidyl-D-myo-inositol 4,5-bisphosphate. Phosphatidylinositol-3,4,5-trisphosphate + H2O <=> 1-Phosphatidyl-D-myo-inositol 4,5-bisphosphate + Orthophosphate (R04513, EC 3.1.3.67). Catalysed by phosphatidylinositol-3,4,5-trisphosphate 3-phosphatase and dual-specificity protein phosphatase PTEN: PTEN.
Phosphatidylinositol-3,4,5-trisphosphate <=> 1-Phosphatidyl-D-myo-inositol 4,5-bisphosphate. ATP + 1-Phosphatidyl-D-myo-inositol 4,5-bisphosphate <=> ADP + Phosphatidylinositol-3,4,5-trisphosphate (R04545, EC 2.7.1.153). Catalysed by phosphatidylinositol-4,5-bisphosphate 3-kinase catalytic subunit alpha/beta/delta: PIK3CA (709959), PIK3CD (710552), PIK3CB (716098); phosphatidylinositol-4,5-bisphosphate 3-kinase catalytic subunit gamma: PIK3CG (698857).
D-Galactosyl-N-acetyl-D-galactosaminyl-(N-acetylneuraminyl)-D-galactosyl-D-glucosylceramide <=> N-Acetyl-D-galactosaminyl-(N-acetylneuraminyl)-D-galactosyl-D-glucosylceramide. D-Galactosyl-N-acetyl-D-galactosaminyl-(N-acetylneuraminyl)-D-galactosyl-D-glucosylceramide + H2O <=> N-Acetyl-D-galactosaminyl-(N-acetylneuraminyl)-D-galactosyl-D-glucosylceramide + D-Galactose (R04633, EC 3.2.1.23). Catalysed by beta-galactosidase: GLB1.
N-Acetyl-D-galactosaminyl-(N-acetylneuraminyl)-D-galactosyl-D-glucosylceramide <=> GM3. N-Acetyl-D-galactosaminyl-(N-acetylneuraminyl)-D-galactosyl-D-glucosylceramide + H2O <=> GM3 + N-Acetyl-D-galactosamine (R04586, EC 3.2.1.52). Catalysed by hexosaminidase: HEXA, HEXB.
GM3 <=> Lactosylceramide. Lactosylceramide + N-Acetylneuraminate <=> GM3 + H2O (R03491, EC 3.2.1.18). Catalysed by sialidase-1: NEU1; sialidase-2/3/4: NEU3, NEU4, NEU2.
Tetrahydrocortisone <=> 17alpha,21-Dihydroxy-5beta-pregnane-3,11,20-trione. Tetrahydrocortisone + NAD+ <=> 17alpha,21-Dihydroxy-5beta-pregnane-3,11,20-trione + NADH + H+ (R04829, EC 1.1.1.50). Catalysed by 3alpha-hydroxysteroid 3-dehydrogenase / chlordecone reductase: 722483, AKR1C4.
17alpha,21-Dihydroxy-5beta-pregnane-3,11,20-trione <=> Cortisone. 17alpha,21-Dihydroxy-5beta-pregnane-3,11,20-trione + NADP+ <=> Cortisone + NADPH + H+ (R02893, EC 1.3.1.3). Catalysed by 3-oxo-5-beta-steroid 4-dehydrogenase: AKR1D1.
Tetrahydrocortisone <=> 17alpha,21-Dihydroxy-5beta-pregnane-3,11,20-trione. Tetrahydrocortisone + NADP+ <=> 17alpha,21-Dihydroxy-5beta-pregnane-3,11,20-trione + NADPH + H+ (R04830, EC 1.1.1.50). Catalysed by 3alpha-hydroxysteroid 3-dehydrogenase / chlordecone reductase: 722483, AKR1C4.
Urocortisol <=> Dihydrocortisol. Urocortisol + NAD+ <=> Dihydrocortisol + NADH + H+ (R04832, EC 1.1.1.50). Catalysed by 3alpha-hydroxysteroid 3-dehydrogenase / chlordecone reductase: 722483, AKR1C4.
Dihydrocortisol <=> Cortisol. Dihydrocortisol + NADP+ <=> Cortisol + NADPH + H+ (R02841, EC 1.3.1.3). Catalysed by 3-oxo-5-beta-steroid 4-dehydrogenase: AKR1D1.
Urocortisol <=> Dihydrocortisol. Urocortisol + NADP+ <=> Dihydrocortisol + NADPH + H+ (R04833, EC 1.1.1.50). Catalysed by 3alpha-hydroxysteroid 3-dehydrogenase / chlordecone reductase: 722483, AKR1C4.
21-Deoxycortisol <=> 11beta-Hydroxyprogesterone. 21-Deoxycortisol + [Oxidized NADPH---hemoprotein reductase] + H2O <=> 11beta-Hydroxyprogesterone + [Reduced NADPH---hemoprotein reductase] + Oxygen (R04852, EC 1.14.14.19). Catalysed by steroid 17alpha-monooxygenase / 17alpha-hydroxyprogesterone deacetylase: CYP17A1.
5-Hydroxyindoleacetaldehyde <=> 5-Hydroxyindoleacetate. 5-Hydroxyindoleacetaldehyde + NAD+ + H2O <=> 5-Hydroxyindoleacetate + H+ + NADH (R04903, EC 1.2.1.3). Catalysed by aldehyde dehydrogenase (NAD+): ALDH3A2, ALDH2, ALDH1B1; aldehyde dehydrogenase family 9 member A1: ALDH9A1; aldehyde dehydrogenase family 7 member A1: ALDH7A1.
5-Hydroxyindoleacetaldehyde <=> 5-Hydroxyindoleacetate. 5-Hydroxyindoleacetaldehyde + Oxygen + H2O <=> 5-Hydroxyindoleacetate + Hydrogen peroxide (R04904, EC 1.2.3.1). Catalysed by aldehyde oxidase: AOX1, AOX4, AOX2.
5-Hydroxykynurenamine <=> 4,6-Dihydroxyquinoline. 5-Hydroxykynurenamine + H2O + Oxygen <=> 4,6-Dihydroxyquinoline + Ammonia + Hydrogen peroxide + H2O (R04908, EC 1.4.3.4). Catalysed by monoamine oxidase: MAOA, MAOB.
5-Hydroxykynurenamine <=> 5-Hydroxykynurenine. 5-Hydroxykynurenamine + CO2 <=> 5-Hydroxykynurenine (R04909, EC 4.1.1.28). Catalysed by aromatic-L-amino-acid/L-tryptophan decarboxylase: DDC.
Se-Methyl-L-selenocysteine <=> Methaneselenol. Se-Methyl-L-selenocysteine + H2O <=> Pyruvate + Ammonia + Methaneselenol (R09366, EC 4.4.1.1, 4.4.1.13). Catalysed by kynurenine---oxoglutarate transaminase / cysteine-S-conjugate beta-lyase / glutamine---phenylpyruvate transaminase: KYAT1, KYAT3; cystathionine gamma-lyase: CTH.
L-Selenocystathionine <=> Selenohomocysteine. L-Selenocystathionine + H2O <=> Selenohomocysteine + Ammonia + Pyruvate (R04941, EC 4.4.1.13). Catalysed by kynurenine---oxoglutarate transaminase / cysteine-S-conjugate beta-lyase / glutamine---phenylpyruvate transaminase: KYAT1, KYAT3.
Selenohomocysteine <=> L-Selenomethionine. Selenohomocysteine + 5-Methyltetrahydropteroyltri-L-glutamate <=> L-Selenomethionine + Tetrahydropteroyltri-L-glutamate (R09365, EC 2.1.1.13). Catalysed by 5-methyltetrahydrofolate--homocysteine methyltransferase: MTR.
L-Selenomethionine <=> Methaneselenol. L-Selenomethionine + H2O <=> Methaneselenol + Ammonia + 2-Oxobutanoate (R04770, EC 4.4.1.1). Catalysed by cystathionine gamma-lyase: CTH.
L-Selenomethionine <=> Selenomethionyl-tRNA(Met). ATP + L-Selenomethionine + tRNA(Met) <=> AMP + Diphosphate + Selenomethionyl-tRNA(Met) (R04773, EC 6.1.1.10). Catalysed by methionyl-tRNA synthetase: MARS2 (698275), MARS1 (714744).
D-Urobilinogen <=> Bilirubin beta-diglucuronide. Bilirubin beta-diglucuronide + 2 H2O + 3 Reduced acceptor <=> D-Urobilinogen + 2 D-Glucuronate + 3 Acceptor (R04979, EC 3.2.1.31). Catalysed by beta-glucuronidase: 677692, GUSBA.
GA1 <=> GA2. GA1 + H2O <=> GA2 + D-Galactose (R05112, EC 3.2.1.23). Catalysed by beta-galactosidase: GLB1.
GA2 <=> Lactosylceramide. GA2 + H2O <=> Lactosylceramide + N-Acetyl-D-galactosamine (R03492, EC 3.2.1.52). Catalysed by hexosaminidase: HEXA, HEXB.
trans-3-Chloroacrylic acid <=> trans-3-Chloroallyl aldehyde. trans-3-Chloroallyl aldehyde + H2O <=> trans-3-Chloroacrylic acid + 2 H+ (R05237, EC 1.2.1.3). Catalysed by aldehyde dehydrogenase (NAD+): ALDH3A2, ALDH2, ALDH1B1.
trans-3-Chloroallyl aldehyde <=> trans-3-Chloro-2-propene-1-ol. trans-3-Chloro-2-propene-1-ol + NAD+ <=> trans-3-Chloroallyl aldehyde + NADH + H+ (R05233, EC 1.1.1.1). Catalysed by S-(hydroxymethyl)glutathione dehydrogenase / alcohol dehydrogenase: ADH5.
cis-3-Chloroacrylic acid <=> cis-3-Chloroallyl aldehyde. cis-3-Chloroallyl aldehyde + H2O <=> cis-3-Chloroacrylic acid + 2 H+ (R05238, EC 1.2.1.3). Catalysed by aldehyde dehydrogenase (NAD+): ALDH3A2, ALDH2, ALDH1B1.
cis-3-Chloroallyl aldehyde <=> cis-3-Chloro-2-propene-1-ol. cis-3-Chloro-2-propene-1-ol + NAD+ <=> cis-3-Chloroallyl aldehyde + NADH + H+ (R05234, EC 1.1.1.1). Catalysed by S-(hydroxymethyl)glutathione dehydrogenase / alcohol dehydrogenase: ADH5.
Chloroacetic acid <=> Chloroacetaldehyde. Chloroacetaldehyde + NAD+ + H2O <=> Chloroacetic acid + NADH + H+ (R05286, EC 1.2.1.3). Catalysed by aldehyde dehydrogenase (NAD+): ALDH3A2, ALDH2, ALDH1B1.
cis-2-Chloro-4-carboxymethylenebut-2-en-1,4-olide <=> 2-Chloromaleylacetate. cis-2-Chloro-4-carboxymethylenebut-2-en-1,4-olide + H2O <=> 2-Chloromaleylacetate (R05511, EC 3.1.1.45). Catalysed by carboxymethylenebutenolidase: CMBL.
Reduced riboflavin <=> Riboflavin. Reduced riboflavin + NADP+ <=> Riboflavin + NADPH + H+ (R05707, EC 1.5.1.30). Catalysed by biliverdin reductase / flavin reductase: BLVRB.
1-Phosphatidyl-1D-myo-inositol 3,5-bisphosphate <=> 1-Phosphatidyl-1D-myo-inositol 3-phosphate. ATP + 1-Phosphatidyl-1D-myo-inositol 3-phosphate <=> ADP + 1-Phosphatidyl-1D-myo-inositol 3,5-bisphosphate (R05802, EC 2.7.1.150). Catalysed by 1-phosphatidylinositol-3-phosphate 5-kinase: PIKFYVE (710115).
Sialyl-Tn antigen <=> Tn antigen. CMP-N-acetylneuraminate + Tn antigen <=> CMP + Sialyl-Tn antigen (R05911, EC 2.4.3.3). Catalysed by alpha-N-acetylgalactosaminide alpha-2,6-sialyltransferase (sialyltransferase 7A): ST6GALNAC1.
GT1aalpha <=> GD1a. CMP-N-acetylneuraminate + GD1a <=> CMP + GT1aalpha (R05945). Catalysed by N-acetylgalactosaminide alpha-2,6-sialyltransferase (sialyltransferase 7F): ST6GALNAC6 (706120).
GQ1balpha <=> GT1b. CMP-N-acetylneuraminate + GT1b <=> CMP + GQ1balpha (R05951). Catalysed by N-acetylgalactosaminide alpha-2,6-sialyltransferase (sialyltransferase 7F): ST6GALNAC6.
GD1a <=> GM1b. CMP-N-acetylneuraminate + GM1b <=> CMP + GD1a (R05959, EC 2.4.3.7). Catalysed by N-acetylgalactosaminide alpha-2,6-sialyltransferase (sialyltransferase 7C): ST6GALNAC3; N-acetylgalactosaminide alpha-2,6-sialyltransferase (sialyltransferase 7D): ST6GALNAC4; N-acetylgalactosaminide alpha-2,6-sialyltransferase (sialyltransferase 7E): ST6GALNAC5 (705908); N-acetylgalactosaminide alpha-2,6-sialyltransferase (sialyltransferase 7F): ST6GALNAC6.
Forssman antigen <=> Globoside. UDP-N-acetyl-D-galactosamine + Globoside <=> UDP + Forssman antigen (R05965, EC 2.4.1.88). Catalysed by globoside alpha-N-acetylgalactosaminyltransferase: GBGT1.
Forssman antigen <=> Globoside. H2O + Forssman antigen <=> N-Acetyl-D-galactosamine + Globoside (R05966, EC 3.2.1.49). Catalysed by alpha-N-acetylgalactosaminidase: NAGA (713068).
Globo-H <=> Galactosylgloboside. GDP-L-fucose + Galactosylgloboside <=> GDP + Globo-H (R05968, EC 2.4.1.69). Catalysed by galactoside 2-L-fucosyltransferase 1/2: FUT1, FUT2B, FUT2.
Sialyl-3-paragloboside <=> IV3NeuAc,III3Fuc-nLc4Cer. GDP-L-fucose + Sialyl-3-paragloboside <=> GDP + IV3NeuAc,III3Fuc-nLc4Cer (R06075, EC 2.4.1.65, 2.4.1.-). Catalysed by galactoside 3(4)-fucosyltransferase 3: 697452, 697582; galactoside alpha-1,3-fucosyltransferase 4: FUT4; galactoside alpha-1,3-fucosyltransferase 5: 106994615; galactoside alpha-1,3-fucosyltransferase 7: FUT7 (720913).
Fuc-Lc4Cer <=> Lc4Cer. GDP-L-fucose + Lc4Cer <=> GDP + Fuc-Lc4Cer (R06155, EC 2.4.1.65). Catalysed by galactoside 3(4)-fucosyltransferase 3: 697452, 697582.
Type IA glycolipid <=> ALeb glycolipid. GDP-L-fucose + Type IA glycolipid <=> GDP + ALeb glycolipid (R06162, EC 2.4.1.65). Catalysed by galactoside 3(4)-fucosyltransferase 3: 697452, 697582.
Type IA glycolipid <=> IV2Fuc-Lc4Cer. UDP-N-acetyl-D-galactosamine + IV2Fuc-Lc4Cer <=> UDP + Type IA glycolipid (R06167, EC 2.4.1.40). Catalysed by histo-blood group ABO system transferase: ABO.
Type II A antigen <=> IV2Fuc-nLc4Cer. UDP-N-acetyl-D-galactosamine + IV2Fuc-nLc4Cer <=> UDP + Type II A antigen (R06187, EC 2.4.1.40). Catalysed by histo-blood group ABO system transferase: ABO.
Gal-TypeIIA glycolipid <=> Type IIIH glycolipid. GDP-L-fucose + Gal-TypeIIA glycolipid <=> GDP + Type IIIH glycolipid (R06031, EC 2.4.1.69). Catalysed by galactoside 2-L-fucosyltransferase 1/2: FUT1, FUT2B, FUT2.
Type IIIH glycolipid <=> Type IIIA glycolipid. UDP-N-acetyl-D-galactosamine + Type IIIH glycolipid <=> UDP + Type IIIA glycolipid (R06197, EC 2.4.1.40). Catalysed by histo-blood group ABO system transferase: ABO.
20-HETE <=> Arachidonate. Arachidonate + [Reduced NADPH---hemoprotein reductase] + Oxygen <=> 20-HETE + [Oxidized NADPH---hemoprotein reductase] + H2O (R07041, EC 1.14.14.80). Catalysed by long-chain fatty acid omega-monooxygenase: CYP2U1 (696076); phylloquinone omega-hydroxylase / docosahexaenoic acid omega-hydroxylase / leukotriene-B4 20-monooxygenase: 718349, 719317.
11H-14,15-EETA <=> 15(S)-HPETE. 15(S)-HPETE <=> 11H-14,15-EETA (R07043, EC 1.14.14.1). Catalysed by cytochrome P450 family 2 subfamily C: CYP2C76; cytochrome P450 family 2 subfamily J: CYP2J2; cytochrome P450 family 2 subfamily C8: CYP2C93, CYP2C8, CYP2C19.
15(S)-HPETE <=> Arachidonate. Arachidonate + Oxygen <=> 15(S)-HPETE (R01593, EC 1.13.11.33). Catalysed by arachidonate 15-lipoxygenase: 100425071, ALOX15; arachidonate 15-lipoxygenase (second type) / 8-lipoxygenase (S-type): ALOX15B.
15(S)-HPETE <=> (15S)-15-Hydroxy-5,8,11-cis-13-trans-eicosatetraenoate. 2 Glutathione + 15(S)-HPETE <=> Glutathione disulfide + (15S)-15-Hydroxy-5,8,11-cis-13-trans-eicosatetraenoate + H2O (R07035, EC 1.11.1.12). Catalysed by phospholipid-hydroperoxide glutathione peroxidase: GPX4.
15(S)-HPETE <=> 15H-11,12-EETA (R07042, EC 1.14.14.1). Catalysed by cytochrome P450 family 2 subfamily C: CYP2C76; cytochrome P450 family 2 subfamily J: CYP2J2; cytochrome P450 family 2 subfamily C8: CYP2C93, CYP2C8, CYP2C19.
15H-11,12-EETA <=> 11,12,15-THETA. 15H-11,12-EETA + H2O <=> 11,12,15-THETA (R07044, EC 1.14.14.1). Catalysed by cytochrome P450 family 2 subfamily J: CYP2J2.
11H-14,15-EETA <=> 11,14,15-THETA. 11H-14,15-EETA + H2O <=> 11,14,15-THETA (R07045, EC 1.14.14.1). Catalysed by cytochrome P450 family 2 subfamily J: CYP2J2.
19(S)-HETE <=> Arachidonate. Arachidonate + [Reduced NADPH---hemoprotein reductase] + Oxygen <=> 19(S)-HETE + [Oxidized NADPH---hemoprotein reductase] + H2O (R07046, EC 1.14.14.1, 1.14.14.80, 1.14.14.-). Catalysed by cytochrome P450 family 2 subfamily E1: CYP2E1 (114669719), 114669866, CYP2E1 (678688); cytochrome P450 family 2 subfamily J: CYP2J2; long-chain fatty acid omega-monooxygenase: CYP2U1; cytochrome P450 family 4 subfamily F8: CYP4F8 (718335).
9(10)-EpOME <=> Linoleate. Linoleate + Oxygen + NADPH + H+ <=> 9(10)-EpOME + NADP+ + H2O (R07055, EC 1.14.14.1, 1.14.14.-). Catalysed by cytochrome P450 family 2 subfamily C: CYP2C76; cytochrome P450 family 2 subfamily E1: CYP2E1, 114669866; cytochrome P450 family 2 subfamily J: CYP2J2; cytochrome P450 family 3 subfamily A4: CYP3A4; cytochrome P450 family 2 subfamily C8: CYP2C93, CYP2C8, CYP2C19; cytochrome P450 family 2 subfamily C9: CYP2C18, CYP2C9.
12(13)-EpOME <=> Linoleate. Linoleate + Oxygen + NADPH + H+ <=> 12(13)-EpOME + NADP+ + H2O (R07056, EC 1.14.14.1, 1.14.14.-). Catalysed by cytochrome P450 family 2 subfamily C: CYP2C76; cytochrome P450 family 2 subfamily E1: CYP2E1, 114669866; cytochrome P450 family 2 subfamily J: CYP2J2; cytochrome P450 family 3 subfamily A4: CYP3A4; cytochrome P450 family 2 subfamily C8: CYP2C93, CYP2C8, CYP2C19; cytochrome P450 family 2 subfamily C9: CYP2C18, CYP2C9.
1-(1-Alkenyl)-sn-glycero-3-phosphoethanolamine <=> O-1-Alk-1-enyl-2-acyl-sn-glycero-3-phosphoethanolamine. O-1-Alk-1-enyl-2-acyl-sn-glycero-3-phosphoethanolamine + H2O <=> 1-(1-Alkenyl)-sn-glycero-3-phosphoethanolamine + Carboxylate (R07379, EC 3.1.1.4). Catalysed by secretory phospholipase A2: PLA2G2F, PLA2G1B, PLA2G12A, PLA2G2E, PLA2G2A, PLA2G5, PLA2G2D, PLA2G12B, PLA2G2C, 717517, PLA2G3; phospholipase B1, membrane-associated: PLB1; cytosolic phospholipase A2: PLA2G4E, PLA2G4B, PLA2G4D, PLA2G4F, PLA2G4A, PLA2G4C; calcium-independent phospholipase A2: PLA2G6; HRAS-like suppressor 3: PLAAT3, PLAAT2.
1-(1-Alkenyl)-sn-glycero-3-phosphoethanolamine <=> 1-(1-Alkenyl)-sn-glycerol. 1-(1-Alkenyl)-sn-glycero-3-phosphoethanolamine + H2O <=> 1-(1-Alkenyl)-sn-glycerol + Ethanolamine phosphate (R07380, EC 3.1.4.-). Catalysed by ectonucleotide pyrophosphatase/phosphodiesterase family member 6: ENPP6 (693950).
1-(1-Alkenyl)-sn-glycero-3-phosphoethanolamine <=> 1-(1-Alkenyl)-sn-glycero-3-phosphate. 1-(1-Alkenyl)-sn-glycero-3-phosphoethanolamine + H2O <=> 1-(1-Alkenyl)-sn-glycero-3-phosphate + Ethanolamine (R07388, EC 3.1.4.39). Catalysed by ectonucleotide pyrophosphatase/phosphodiesterase family member 2: ENPP2 (705287); lysophospholipase D: GDPD3 (708824), GDPD1 (711332).
(R)-Lipoate <=> Lipoyl-AMP. ATP + (R)-Lipoate <=> Diphosphate + Lipoyl-AMP (R07770, EC 6.3.1.20). Catalysed by medium-chain acyl-CoA ligase / lipoate-activating enzyme: ACSM1.
4-Fluoromuconolactone <=> 2-Maleylacetate. 4-Fluoromuconolactone + H2O <=> 2-Maleylacetate + Hydrofluoric acid (R08121, EC 3.1.1.45). Catalysed by carboxymethylenebutenolidase: CMBL.
9-cis-Retinol <=> 9-cis-Retinal. 9-cis-Retinol + NAD+ <=> 9-cis-Retinal + NADH + H+ (R08382, EC 1.1.1.315). Catalysed by 11-cis-retinol dehydrogenase / 3alpha-hydroxysteroid dehydrogenase: RDH5.
9-cis-Retinal <=> 9-cis-Retinoic acid. 9-cis-Retinal + Oxygen + H2O <=> 9-cis-Retinoic acid + Hydrogen peroxide (R08384, EC 1.2.3.1). Catalysed by aldehyde oxidase: AOX1, AOX4, AOX2.
9-cis-Retinal <=> 9-cis-Retinoic acid. 9-cis-Retinal + NAD+ + H2O <=> 9-cis-Retinoic acid + NADH + H+ (R08385, EC 1.2.1.36). Catalysed by retinal dehydrogenase: ALDH1A3, ALDH1A2, ALDH1A1.
9-cis-Retinol <=> 9-cis-Retinal. 9-cis-Retinol + NADP+ <=> 9-cis-Retinal + NADPH + H+ (R08383, EC 1.1.1.-). Catalysed by dehydrogenase/reductase SDR family member 4: 106999361, DHRS4L2, DHRS4, DHRS4L1; retinol dehydrogenase 11: RDH11; retinol dehydrogenase 12: RDH12.
5alpha-Pregnane-3,20-dione <=> Allopregnanolone. 5alpha-Pregnane-3,20-dione + NADPH + H+ <=> Allopregnanolone + NADP+ (R08957, EC 1.1.1.213). Catalysed by aldo-keto reductase family 1 member C3: 100430336, 711440, AKR1C8, 722496.
Allopregnanolone <=> 5alpha-Pregnane-3alpha,17alpha-diol-20-one. Allopregnanolone + [Reduced NADPH---hemoprotein reductase] + Oxygen <=> 5alpha-Pregnane-3alpha,17alpha-diol-20-one + [Oxidized NADPH---hemoprotein reductase] + H2O (R13213, EC 1.14.14.19). Catalysed by steroid 17alpha-monooxygenase / 17alpha-hydroxyprogesterone deacetylase: CYP17A1.
5alpha-Pregnan-20alpha-ol-3-one <=> 5alpha-Pregnane-3alpha,20alpha-diol. 5alpha-Pregnan-20alpha-ol-3-one + NADPH + H+ <=> 5alpha-Pregnane-3alpha,20alpha-diol + NADP+ (R08960, EC 1.1.1.213). Catalysed by aldo-keto reductase family 1 member C3: 100430336, 711440, AKR1C8, 722496.
5alpha-Pregnane-3alpha,20alpha-diol <=> Allopregnanolone. 5alpha-Pregnane-3alpha,20alpha-diol + NADP+ <=> Allopregnanolone + NADPH + H+ (R08959, EC 1.1.1.149). Catalysed by 20alpha/3alpha-hydroxysteroid dehydrogenase / dihydrodiol dehydrogenase: AKR1C1, AKR1C2.
N-Acetyl-D-galactosamine <=> N-Acetyl-alpha-D-galactosamine 1-phosphate. N-Acetyl-D-galactosamine + ATP <=> N-Acetyl-alpha-D-galactosamine 1-phosphate + ADP (R08967, EC 2.7.1.157). Catalysed by N-acetylgalactosamine kinase: GALK2 (714866).
Links Long-chain acyl-CoA and CoA. Long-chain acyl-CoA + H2O <=> Long-chain fatty acid + CoA (R09450, EC 3.1.2.2). Catalysed by acyl-coenzyme A thioesterase 1/2/4: ACOT2, ACOT4; acyl-coenzyme A thioesterase THEM4: THEM4 (711796); acyl-coenzyme A thioesterase 7: ACOT7, 705407; acyl-coenzyme A thioesterase THEM5: THEM5 (100430689); acyl-coenzyme A thioesterase MBLAC2: MBLAC2 (695437).
Prostaglandin F2alpha <=> Prostaglandin H2. Thioredoxin + Prostaglandin H2 <=> Thioredoxin disulfide + Prostaglandin F2alpha (R09506, EC 1.11.1.20). Catalysed by prostamide/prostaglandin F2alpha synthase: PRXL2B (695160).
FADH2 <=> FAD. FAD + NADPH + H+ <=> FADH2 + NADP+ (R09520, EC 1.5.1.30). Catalysed by biliverdin reductase / flavin reductase: BLVRB.

This pathway is Metabolic pathways - Macaca mulatta (rhesus monkey).
KEGG pathway mcc01100
